A KEGG organism pathway
Organism: Campylobacter jejuni subsp. jejuni 00-6200 (Prokaryotes > Bacteria > Campylobacterota > Campylobacter)
Genes are placed on KEGG's reference pathway by orthology. The organism may not use every step.

Reaction sequence 1 (genes listed for only part of it)
1. Tetrahydrofolate <=> 5,10-Methylenetetrahydrofolate. 5,10-Methylenetetrahydrofolate + Glycine + H2O <=> Tetrahydrofolate + L-Serine (R00945, EC 2.1.2.1). Catalysed by glycine hydroxymethyltransferase: glyA (PJ18_01955).
2. 5,10-Methylenetetrahydrofolate <=> 5,10-Methenyltetrahydrofolate. 5,10-Methylenetetrahydrofolate + NADP+ <=> 5,10-Methenyltetrahydrofolate + NADPH (R01220, EC 1.5.1.5). Catalysed by methylenetetrahydrofolate dehydrogenase (NADP+) / methenyltetrahydrofolate cyclohydrolase: PJ18_04215.
3. 5,10-Methenyltetrahydrofolate <=> 10-Formyltetrahydrofolate. 5,10-Methenyltetrahydrofolate + H2O <=> 10-Formyltetrahydrofolate + H+ (R01655, EC 3.5.4.9). Catalysed by methylenetetrahydrofolate dehydrogenase (NADP+) / methenyltetrahydrofolate cyclohydrolase: PJ18_04215.
4. 10-Formyltetrahydrofolate <=> Tetrahydrofolate. Reaction R00943. No gene is listed for this step.

Further reactions
* L-Methionine => S-Adenosyl-L-methionine. Orthophosphate + Diphosphate + S-Adenosyl-L-methionine <=> ATP + L-Methionine + H2O (R00177, EC 2.5.1.6). Catalysed by S-adenosylmethionine synthetase: PJ18_05435.
* 5,10-Methylenetetrahydrofolate <=> Tetrahydrofolate. 5,10-Methylenetetrahydrofolate + dUMP + NADPH + H+ <=> Tetrahydrofolate + dTMP + NADP+ (R06613, EC 2.1.1.148). Catalysed by thymidylate synthase (FAD): PJ18_00125.
* 5,10-Methylenetetrahydrofolate => 5-Methyltetrahydrofolate. 5-Methyltetrahydrofolate + NAD+ <=> 5,10-Methylenetetrahydrofolate + NADH + H+ (R07168, EC 1.5.1.54). Catalysed by methylenetetrahydrofolate reductase (NADH): PJ18_05940.
* Folinic acid => 5,10-Methenyltetrahydrofolate. ATP + Folinic acid + H+ <=> ADP + Orthophosphate + 5,10-Methenyltetrahydrofolate (R02301, EC 6.3.3.2). Catalysed by 5-formyltetrahydrofolate cyclo-ligase: PJ18_05970.
* 5,10-Methenyltetrahydrofolate => Tetrahydrofolate. 5'-Phosphoribosylglycinamide + 5,10-Methenyltetrahydrofolate + H2O <=> 5'-Phosphoribosyl-N-formylglycinamide + Tetrahydrofolate (R04326, EC 2.1.2.2). Catalysed by phosphoribosylglycinamide formyltransferase 1: PJ18_01050.
* 10-Formyltetrahydrofolate => Tetrahydrofolate. 10-Formyltetrahydrofolate + H2O <=> Formate + Tetrahydrofolate (R00944, EC 3.5.1.10). Catalysed by formyltetrahydrofolate deformylase: PJ18_03895.
* 10-Formyltetrahydrofolate <=> Tetrahydrofolate. 10-Formyltetrahydrofolate + 5'-Phosphoribosylglycinamide <=> Tetrahydrofolate + 5'-Phosphoribosyl-N-formylglycinamide (R04325, EC 2.1.2.2). Catalysed by phosphoribosylglycinamide formyltransferase 1: PJ18_01050.
* 10-Formyltetrahydrofolate <=> Tetrahydrofolate. 10-Formyltetrahydrofolate + 1-(5'-Phosphoribosyl)-5-amino-4-imidazolecarboxamide <=> Tetrahydrofolate + 1-(5'-Phosphoribosyl)-5-formamido-4-imidazolecarboxamide (R04560, EC 2.1.2.3). Catalysed by phosphoribosylaminoimidazolecarboxamide formyltransferase / IMP cyclohydrolase: PJ18_04720.

Name of this pathway: One carbon pool by folate - Campylobacter jejuni subsp. jejuni 00-6200
KEGG pathway cjw00670
Class: Metabolism > Metabolism of cofactors and vitamins
